A KEGG organism pathway
Organism: Bernardetia litoralis (Prokaryotes > Bacteria > Bacteroidota > Bernardetia) (part 1 of 2)
Projected from a reference pathway through KEGG orthologs, so not all of it need apply to this organism.

Reaction sequence 1:
1) Pyruvate <=> (S)-2-Acetolactate. (S)-2-Acetolactate + CO2 <=> 2 Pyruvate (R00226, EC 2.2.1.6). Catalysed by acetolactate synthase I/II/III large subunit: Fleli_1421; acetolactate synthase I/III small subunit: Fleli_1422.
2) (S)-2-Acetolactate <=> 3-Hydroxy-3-methyl-2-oxobutanoic acid (R05071, EC 1.1.1.86). Catalysed by ketol-acid reductoisomerase: Fleli_1423.
3) 3-Hydroxy-3-methyl-2-oxobutanoic acid <=> (R)-2,3-Dihydroxy-3-methylbutanoate. (R)-2,3-Dihydroxy-3-methylbutanoate + NADP+ <=> 3-Hydroxy-3-methyl-2-oxobutanoic acid + NADPH + H+ (R04440, EC 1.1.1.86). Catalysed by ketol-acid reductoisomerase: Fleli_1423.
  Alternative to steps 2-3: (S)-2-Acetolactate => (R)-2,3-Dihydroxy-3-methylbutanoate. (R)-2,3-Dihydroxy-3-methylbutanoate + NADP+ <=> (S)-2-Acetolactate + NADPH + H+ (R04439, EC 1.1.1.86). Catalysed by ketol-acid reductoisomerase: Fleli_1423.
4) (R)-2,3-Dihydroxy-3-methylbutanoate <=> 3-Methyl-2-oxobutanoic acid. (R)-2,3-Dihydroxy-3-methylbutanoate <=> 3-Methyl-2-oxobutanoic acid + H2O (R04441, EC 4.2.1.9). Catalysed by dihydroxy-acid dehydratase: Fleli_1420.
5) 3-Methyl-2-oxobutanoic acid <=> L-Valine. L-Valine + 2-Oxoglutarate <=> 3-Methyl-2-oxobutanoic acid + L-Glutamate (R01214, EC 2.6.1.42). Catalysed by branched-chain amino acid aminotransferase: Fleli_0251.
6) New starting compound: 2-Oxobutanoate <=> (S)-2-Aceto-2-hydroxybutanoate. Pyruvate + 2-Oxobutanoate <=> (S)-2-Aceto-2-hydroxybutanoate + CO2 (R08648, EC 2.2.1.6). Catalysed by acetolactate synthase I/II/III large subunit: Fleli_1421; acetolactate synthase I/III small subunit: Fleli_1422.
7) (S)-2-Aceto-2-hydroxybutanoate <=> (R)-3-Hydroxy-3-methyl-2-oxopentanoate (R05069, EC 1.1.1.86). Catalysed by ketol-acid reductoisomerase: Fleli_1423.
8) (R)-3-Hydroxy-3-methyl-2-oxopentanoate <=> (R)-2,3-Dihydroxy-3-methylpentanoate. (R)-2,3-Dihydroxy-3-methylpentanoate + NADP+ <=> (R)-3-Hydroxy-3-methyl-2-oxopentanoate + NADPH + H+ (R05068, EC 1.1.1.86). Catalysed by ketol-acid reductoisomerase: Fleli_1423.
9) (R)-2,3-Dihydroxy-3-methylpentanoate <=> (S)-3-Methyl-2-oxopentanoic acid. (R)-2,3-Dihydroxy-3-methylpentanoate <=> (S)-3-Methyl-2-oxopentanoic acid + H2O (R05070, EC 4.2.1.9). Catalysed by dihydroxy-acid dehydratase: Fleli_1420.
10) (S)-3-Methyl-2-oxopentanoic acid <=> L-Isoleucine. L-Isoleucine + 2-Oxoglutarate <=> (S)-3-Methyl-2-oxopentanoic acid + L-Glutamate (R02199, EC 2.6.1.42). Catalysed by branched-chain amino acid aminotransferase: Fleli_0251.

Reaction sequence 2:
1) 5-Phospho-alpha-D-ribose 1-diphosphate <=> 1-(5-Phospho-D-ribosyl)-ATP. 1-(5-Phospho-D-ribosyl)-ATP + Diphosphate <=> ATP + 5-Phospho-alpha-D-ribose 1-diphosphate (R01071, EC 2.4.2.17). Catalysed by ATP phosphoribosyltransferase: Fleli_2774.
2) 1-(5-Phospho-D-ribosyl)-ATP <=> Phosphoribosyl-AMP. 1-(5-Phospho-D-ribosyl)-ATP + H2O <=> Phosphoribosyl-AMP + Diphosphate (R04035, EC 3.6.1.31). Catalysed by phosphoribosyl-AMP cyclohydrolase / phosphoribosyl-ATP pyrophosphohydrolase: Fleli_3725.
3) Phosphoribosyl-AMP <=> 5-(5-Phospho-D-ribosylaminoformimino)-1-(5-phosphoribosyl)-imidazole-4-carboxamide. Phosphoribosyl-AMP + H2O <=> 5-(5-Phospho-D-ribosylaminoformimino)-1-(5-phosphoribosyl)-imidazole-4-carboxamide (R04037, EC 3.5.4.19). Catalysed by phosphoribosyl-AMP cyclohydrolase / phosphoribosyl-ATP pyrophosphohydrolase: Fleli_3725.
4) 5-(5-Phospho-D-ribosylaminoformimino)-1-(5-phosphoribosyl)-imidazole-4-carboxamide <=> N-(5'-Phospho-D-1'-ribulosylformimino)-5-amino-1-(5''-phospho-D-ribosyl)-4-imidazolecarboxamide (R04640, EC 5.3.1.16). Catalysed by phosphoribosylformimino-5-aminoimidazole carboxamide ribotide isomerase: Fleli_3508.
5) N-(5'-Phospho-D-1'-ribulosylformimino)-5-amino-1-(5''-phospho-D-ribosyl)-4-imidazolecarboxamide <=> D-erythro-1-(Imidazol-4-yl)glycerol 3-phosphate. N-(5'-Phospho-D-1'-ribulosylformimino)-5-amino-1-(5''-phospho-D-ribosyl)-4-imidazolecarboxamide + L-Glutamine <=> D-erythro-1-(Imidazol-4-yl)glycerol 3-phosphate + 1-(5'-Phosphoribosyl)-5-amino-4-imidazolecarboxamide + L-Glutamate (R04558, EC 4.3.2.10). Catalysed by imidazole glycerol-phosphate synthase subunit HisF: Fleli_3507; imidazole glycerol-phosphate synthase subunit HisH: Fleli_3866.
6) D-erythro-1-(Imidazol-4-yl)glycerol 3-phosphate <=> 3-(Imidazol-4-yl)-2-oxopropyl phosphate. D-erythro-1-(Imidazol-4-yl)glycerol 3-phosphate <=> 3-(Imidazol-4-yl)-2-oxopropyl phosphate + H2O (R03457, EC 4.2.1.19). Catalysed by imidazoleglycerol-phosphate dehydratase / histidinol-phosphatase: Fleli_3215.
7) 3-(Imidazol-4-yl)-2-oxopropyl phosphate <=> L-Histidinol phosphate. L-Histidinol phosphate + 2-Oxoglutarate <=> 3-(Imidazol-4-yl)-2-oxopropyl phosphate + L-Glutamate (R03243, EC 2.6.1.9). Catalysed by histidinol-phosphate aminotransferase: Fleli_3882.
8) L-Histidinol phosphate <=> L-Histidinol. L-Histidinol phosphate + H2O <=> L-Histidinol + Orthophosphate (R03013, EC 3.1.3.15). Catalysed by imidazoleglycerol-phosphate dehydratase / histidinol-phosphatase: Fleli_3215.
9) L-Histidinol <=> L-Histidinal. L-Histidinol + NAD+ <=> L-Histidinal + NADH + H+ (R03012, EC 1.1.1.23). Catalysed by histidinol dehydrogenase: Fleli_3653.
10) L-Histidinal <=> L-Histidine. L-Histidinal + H2O + NAD+ <=> L-Histidine + NADH + H+ (R01163, EC 1.1.1.23). Catalysed by histidinol dehydrogenase: Fleli_3653.

Reaction sequence 3:
1) L-Glutamate <=> L-Glutamyl-tRNA(Glu). tRNA(Glu) + L-Glutamate + ATP <=> L-Glutamyl-tRNA(Glu) + Diphosphate + AMP (R05578, EC 6.1.1.17). Catalysed by glutamyl-tRNA synthetase: Fleli_1583, Fleli_2452.
2) L-Glutamyl-tRNA(Glu) <=> (S)-4-Amino-5-oxopentanoate. L-Glutamyl-tRNA(Glu) + NADPH + H+ <=> (S)-4-Amino-5-oxopentanoate + tRNA(Glu) + NADP+ (R04109, EC 1.2.1.70). Catalysed by glutamyl-tRNA reductase: Fleli_0640, Fleli_2248.
3) (S)-4-Amino-5-oxopentanoate <=> 5-Aminolevulinate. 5-Aminolevulinate <=> (S)-4-Amino-5-oxopentanoate (R02272, EC 5.4.3.8). Catalysed by glutamate-1-semialdehyde 2,1-aminomutase: Fleli_4078.
4) 5-Aminolevulinate <=> Porphobilinogen. 2 5-Aminolevulinate <=> Porphobilinogen + 2 H2O (R00036, EC 4.2.1.24). Catalysed by porphobilinogen synthase: Fleli_3033.
5) Porphobilinogen <=> Hydroxymethylbilane. 4 Porphobilinogen + H2O <=> Hydroxymethylbilane + 4 Ammonia (R00084, EC 2.5.1.61). Catalysed by hydroxymethylbilane synthase: Fleli_1569.
6) Hydroxymethylbilane <=> Uroporphyrinogen III. Hydroxymethylbilane <=> Uroporphyrinogen III + H2O (R03165, EC 4.2.1.75). Catalysed by uroporphyrinogen-III synthase: Fleli_2420.
7) Uroporphyrinogen III <=> Coproporphyrinogen III. Uroporphyrinogen III <=> Coproporphyrinogen III + 4 CO2 (R03197, EC 4.1.1.37). Catalysed by uroporphyrinogen decarboxylase: Fleli_1258.
8) Coproporphyrinogen III <=> Protoporphyrinogen IX. Coproporphyrinogen III + Oxygen <=> Protoporphyrinogen IX + 2 CO2 + 2 H2O (R03220, EC 1.3.3.3). Catalysed by coproporphyrinogen III oxidase: Fleli_0740.
9) Protoporphyrinogen IX <=> Protoporphyrin. Protoporphyrinogen IX + 3 Oxygen <=> Protoporphyrin + 3 Hydrogen peroxide (R03222, EC 1.3.3.4). Catalysed by protoporphyrinogen/coproporphyrinogen III oxidase: Fleli_3249.
10) Protoporphyrin <=> Heme. Protoporphyrin + Fe2+ <=> Heme + 2 H+ (R00310, EC 4.98.1.1). Catalysed by protoporphyrin/coproporphyrin ferrochelatase: Fleli_0738.

Reaction sequence 4:
1) Chorismate <=> Anthranilate. Chorismate + Ammonia <=> Anthranilate + Pyruvate + H2O (R00985, EC 4.1.3.27). Catalysed by anthranilate synthase component I: Fleli_3309; anthranilate synthase component II: Fleli_3310. Alternatively: Chorismate + L-Glutamine <=> Anthranilate + Pyruvate + L-Glutamate (R00986, EC 4.1.3.27). Catalysed by anthranilate synthase component I: Fleli_3309; anthranilate synthase component II: Fleli_3310.
2) Anthranilate <=> N-(5-Phospho-D-ribosyl)anthranilate. N-(5-Phospho-D-ribosyl)anthranilate + Diphosphate <=> Anthranilate + 5-Phospho-alpha-D-ribose 1-diphosphate (R01073, EC 2.4.2.18). Catalysed by anthranilate phosphoribosyltransferase: Fleli_3312.
3) N-(5-Phospho-D-ribosyl)anthranilate <=> 1-(2-Carboxyphenylamino)-1-deoxy-D-ribulose 5-phosphate (R03509, EC 5.3.1.24). Catalysed by phosphoribosylanthranilate isomerase: Fleli_3697.
4) 1-(2-Carboxyphenylamino)-1-deoxy-D-ribulose 5-phosphate <=> Indoleglycerol phosphate. 1-(2-Carboxyphenylamino)-1-deoxy-D-ribulose 5-phosphate <=> Indoleglycerol phosphate + CO2 + H2O (R03508, EC 4.1.1.48). Catalysed by indole-3-glycerol phosphate synthase: Fleli_3313.
5) Indoleglycerol phosphate <=> L-Tryptophan. L-Serine + Indoleglycerol phosphate <=> L-Tryptophan + D-Glyceraldehyde 3-phosphate + H2O (R02722, EC 4.2.1.20). Catalysed by tryptophan synthase alpha chain: Fleli_2012; tryptophan synthase beta chain: Fleli_2985.

Reaction sequence 5:
1) Acetyl-CoA + Oxaloacetate <=> Citrate. Citrate + CoA <=> Acetyl-CoA + H2O + Oxaloacetate (R00351, EC 2.3.3.1). Catalysed by citrate synthase: Fleli_0981.
2) Citrate <=> cis-Aconitate. Citrate <=> cis-Aconitate + H2O (R01325, EC 4.2.1.3). Catalysed by aconitate hydratase A / 2-methylisocitrate dehydratase: Fleli_2493.
3) cis-Aconitate <=> Isocitrate. Isocitrate <=> cis-Aconitate + H2O (R01900, EC 4.2.1.3). Catalysed by aconitate hydratase A / 2-methylisocitrate dehydratase: Fleli_2493.
4) Isocitrate <=> Glyoxylate. Isocitrate <=> Succinate + Glyoxylate (R00479, EC 4.1.3.1). Catalysed by isocitrate/methylisocitrate lyase: Fleli_1793.
5) Acetyl-CoA + Glyoxylate <=> (S)-Malate. (S)-Malate + CoA <=> Acetyl-CoA + H2O + Glyoxylate (R00472, EC 2.3.3.9). Catalysed by malate synthase: Fleli_1794.
6) (S)-Malate <=> Oxaloacetate. (S)-Malate + NAD+ <=> Oxaloacetate + NADH + H+ (R00342, EC 1.1.1.37). Catalysed by malate dehydrogenase: Fleli_1366.

Reaction sequence 6:
1) L-Aspartate <=> 4-Phospho-L-aspartate. ATP + L-Aspartate <=> ADP + 4-Phospho-L-aspartate (R00480, EC 2.7.2.4). Catalysed by aspartate kinase: Fleli_3024; bifunctional aspartokinase / homoserine dehydrogenase 1: Fleli_0893.
2) 4-Phospho-L-aspartate <=> L-Aspartate 4-semialdehyde. L-Aspartate 4-semialdehyde + Orthophosphate + NADP+ <=> 4-Phospho-L-aspartate + NADPH + H+ (R02291, EC 1.2.1.11). Catalysed by aspartate-semialdehyde dehydrogenase: Fleli_3983.
3) L-Aspartate 4-semialdehyde <=> L-Homoserine. L-Homoserine + NAD+ <=> L-Aspartate 4-semialdehyde + NADH + H+ (R01773, EC 1.1.1.3). Catalysed by homoserine dehydrogenase: Fleli_3445; bifunctional aspartokinase / homoserine dehydrogenase 1: Fleli_0893. Alternatively: L-Homoserine + NADP+ <=> L-Aspartate 4-semialdehyde + NADPH + H+ (R01775, EC 1.1.1.3). Catalysed by homoserine dehydrogenase: Fleli_3445; bifunctional aspartokinase / homoserine dehydrogenase 1: Fleli_0893.
4) L-Homoserine <=> O-Phospho-L-homoserine. ATP + L-Homoserine <=> ADP + O-Phospho-L-homoserine (R01771, EC 2.7.1.39). Catalysed by homoserine kinase: Fleli_0894.
5) O-Phospho-L-homoserine <=> L-Threonine. O-Phospho-L-homoserine + H2O <=> L-Threonine + Orthophosphate (R01466, EC 4.2.3.1). Catalysed by threonine synthase: Fleli_0739, Fleli_1633.

Reaction sequence 7 (genes listed for only part of it):
1) Geranylgeranyl diphosphate <=> Prephytoene diphosphate. 2 Geranylgeranyl diphosphate <=> Diphosphate + Prephytoene diphosphate (R02065, EC 2.5.1.32). Catalysed by 15-cis-phytoene synthase: Fleli_1491.
2) Prephytoene diphosphate <=> 15-cis-Phytoene. Prephytoene diphosphate <=> Diphosphate + 15-cis-Phytoene (R04218, EC 2.5.1.32). Catalysed by 15-cis-phytoene synthase: Fleli_1491.
3) 15-cis-Phytoene <=> 15,9'-dicis-Phytofluene. Reaction R09653. No gene is listed for this step.
4) 15,9'-dicis-Phytofluene <=> 9,15,9'-tricis-zeta-Carotene. Reaction R09654. No gene is listed for this step.
5) 9,15,9'-tricis-zeta-Carotene <=> 9,9'-dicis-zeta-Carotene. Reaction R09655. No gene is listed for this step.
6) 9,9'-dicis-zeta-Carotene <=> 7,9,9'-tricis-Neurosporene. Reaction R09656. No gene is listed for this step.
7) 7,9,9'-tricis-Neurosporene <=> 7,9,7',9'-tetracis-Lycopene. Reaction R09658. No gene is listed for this step.
8) 7,9,7',9'-tetracis-Lycopene <=> Lycopene. Reaction R07512. No gene is listed for this step.
9) From the product of step 2: 15-cis-Phytoene <=> all-trans-Phytofluene. 15-cis-Phytoene + Acceptor <=> all-trans-Phytofluene + Reduced acceptor (R09692, EC 1.3.99.28, 1.3.99.29, 1.3.99.31). Catalysed by phytoene desaturase: Fleli_0762.
10) all-trans-Phytofluene <=> all-trans-zeta-Carotene. all-trans-Phytofluene + Acceptor <=> all-trans-zeta-Carotene + Reduced acceptor (R04787, EC 1.3.99.28, 1.3.99.29, 1.3.99.31). Catalysed by phytoene desaturase: Fleli_0762.
11) all-trans-zeta-Carotene <=> all-trans-Neurosporene. all-trans-zeta-Carotene + Reduced acceptor + Oxygen <=> all-trans-Neurosporene + 2 H2O + Acceptor (R04798, EC 1.3.99.26, 1.3.99.28, 1.3.99.31). Catalysed by phytoene desaturase: Fleli_0762.
12) all-trans-Neurosporene <=> Lycopene. all-trans-Neurosporene + Reduced acceptor + Oxygen <=> Lycopene + Acceptor + 2 H2O (R04800, EC 1.3.99.26, 1.3.99.31). Catalysed by phytoene desaturase: Fleli_0762.

Reaction sequence 8:
1) L-Valine <=> 3-Methyl-2-oxobutanoic acid. Reaction R01214 (Fleli_0251), as in step 5 of reaction sequence 1.
2) 3-Methyl-2-oxobutanoic acid <=> 2-Dehydropantoate. 5,10-Methylenetetrahydrofolate + 3-Methyl-2-oxobutanoic acid + H2O <=> Tetrahydrofolate + 2-Dehydropantoate (R01226, EC 2.1.2.11). Catalysed by 3-methyl-2-oxobutanoate hydroxymethyltransferase: Fleli_3152.
3) 2-Dehydropantoate <=> (R)-Pantoate. (R)-Pantoate + NADP+ <=> 2-Dehydropantoate + NADPH + H+ (R02472, EC 1.1.1.169). Catalysed by 2-dehydropantoate 2-reductase: Fleli_2278.
4) New starting compound: L-Aspartate <=> beta-Alanine. L-Aspartate <=> beta-Alanine + CO2 (R00489, EC 4.1.1.11). Catalysed by aspartate 1-decarboxylase: Fleli_3517.
5) (R)-Pantoate + beta-Alanine <=> Pantothenate. ATP + (R)-Pantoate + beta-Alanine <=> AMP + Diphosphate + Pantothenate (R02473, EC 6.3.2.1). Catalysed by pantoate--beta-alanine ligase: Fleli_3518.

Reaction sequence 9:
1) D-Glucose 1-phosphate <=> dTDP-glucose. dTTP + D-Glucose 1-phosphate <=> Diphosphate + dTDP-glucose (R02328, EC 2.7.7.24). Catalysed by glucose-1-phosphate thymidylyltransferase: Fleli_1205, Fleli_1431, Fleli_1965.
2) dTDP-glucose <=> dTDP-4-oxo-6-deoxy-D-glucose. dTDP-glucose <=> dTDP-4-oxo-6-deoxy-D-glucose + H2O (R06513, EC 4.2.1.46). Catalysed by dTDP-glucose 4,6-dehydratase: Fleli_1624, Fleli_3322.
3) dTDP-4-oxo-6-deoxy-D-glucose <=> dTDP-4-dehydro-beta-L-rhamnose (R06514, EC 5.1.3.13). Catalysed by dTDP-4-dehydrorhamnose 3,5-epimerase: Fleli_0474.
4) dTDP-4-dehydro-beta-L-rhamnose <=> dTDP-L-rhamnose. dTDP-L-rhamnose + NADP+ <=> dTDP-4-dehydro-beta-L-rhamnose + NADPH + H+ (R02777, EC 1.1.1.133). Catalysed by dTDP-4-dehydrorhamnose reductase: Fleli_3435.

Reaction sequence 10:
1) beta-Carotene <=> Echinenone. beta-Carotene + 2 Reduced acceptor + 2 Oxygen <=> Echinenone + 2 Acceptor + 3 H2O (R05345, EC 1.14.99.63). Catalysed by beta-carotene/zeaxanthin 4-ketolase: Fleli_2161.
2) Echinenone <=> Canthaxanthin. Echinenone + 2 Reduced acceptor + 2 Oxygen <=> Canthaxanthin + 2 Acceptor + 3 H2O (R07563, EC 1.14.99.63). Catalysed by beta-carotene/zeaxanthin 4-ketolase: Fleli_2161.
3) Canthaxanthin <=> Phoenicoxanthin. Canthaxanthin + 2 Reduced ferredoxin + H+ + Oxygen <=> Phoenicoxanthin + 2 Oxidized ferredoxin + H2O (R07568, EC 1.14.15.24). Catalysed by beta-carotene 3-hydroxylase: Fleli_3595.
4) Phoenicoxanthin <=> Astaxanthin. Phoenicoxanthin + 2 Reduced ferredoxin + H+ + Oxygen <=> Astaxanthin + 2 Oxidized ferredoxin + H2O (R07572, EC 1.14.15.24). Catalysed by beta-carotene 3-hydroxylase: Fleli_3595.

Reaction sequence 11:
1) Lycopene <=> gamma-Carotene (R05341, EC 5.5.1.19). Catalysed by lycopene beta-cyclase: Fleli_2086.
2) gamma-Carotene <=> beta-Carotene (R03824, EC 5.5.1.19). Catalysed by lycopene beta-cyclase: Fleli_2086.
3) beta-Carotene <=> beta-Cryptoxanthin. beta-Carotene + 2 Reduced ferredoxin + H+ + Oxygen <=> beta-Cryptoxanthin + 2 Oxidized ferredoxin + H2O (R07558, EC 1.14.15.24). Catalysed by beta-carotene 3-hydroxylase: Fleli_3595.
4) beta-Cryptoxanthin <=> Zeaxanthin. beta-Cryptoxanthin + 2 Reduced ferredoxin + H+ + Oxygen <=> Zeaxanthin + 2 Oxidized ferredoxin + H2O (R07559, EC 1.14.15.24). Catalysed by beta-carotene 3-hydroxylase: Fleli_3595.

Reaction sequence 12:
1) Dimethylallyl diphosphate + Isopentenyl diphosphate <=> Geranyl diphosphate. Dimethylallyl diphosphate + Isopentenyl diphosphate <=> Diphosphate + Geranyl diphosphate (R01658, EC 2.5.1.1). Catalysed by geranylgeranyl diphosphate synthase, type II: Fleli_2207.
2) Geranyl diphosphate + Isopentenyl diphosphate <=> trans,trans-Farnesyl diphosphate. Geranyl diphosphate + Isopentenyl diphosphate <=> Diphosphate + trans,trans-Farnesyl diphosphate (R02003, EC 2.5.1.10). Catalysed by geranylgeranyl diphosphate synthase, type II: Fleli_2207.
3) trans,trans-Farnesyl diphosphate + Isopentenyl diphosphate <=> Geranylgeranyl diphosphate. trans,trans-Farnesyl diphosphate + Isopentenyl diphosphate <=> Diphosphate + Geranylgeranyl diphosphate (R02061, EC 2.5.1.29). Catalysed by geranylgeranyl diphosphate synthase, type II: Fleli_2207.

Reaction sequence 13 (genes listed for only part of it):
1) GTP <=> 2,5-Diamino-6-(5-phospho-D-ribosylamino)pyrimidin-4(3H)-one. GTP + 4 H2O <=> Formate + 2,5-Diamino-6-(5-phospho-D-ribosylamino)pyrimidin-4(3H)-one + 2 Orthophosphate (R00425, EC 3.5.4.25). Catalysed by 3,4-dihydroxy 2-butanone 4-phosphate synthase / GTP cyclohydrolase II: Fleli_3848.
2) 2,5-Diamino-6-(5-phospho-D-ribosylamino)pyrimidin-4(3H)-one <=> 5-Amino-6-(5'-phosphoribosylamino)uracil. 2,5-Diamino-6-(5-phospho-D-ribosylamino)pyrimidin-4(3H)-one + H2O <=> 5-Amino-6-(5'-phosphoribosylamino)uracil + Ammonia (R03459, EC 3.5.4.26). Catalysed by diaminohydroxyphosphoribosylaminopyrimidine deaminase / 5-amino-6-(5-phosphoribosylamino)uracil reductase: Fleli_2078.
3) 5-Amino-6-(5'-phosphoribosylamino)uracil <=> 5-Amino-6-(5'-phospho-D-ribitylamino)uracil. 5-Amino-6-(5'-phospho-D-ribitylamino)uracil + NADP+ <=> 5-Amino-6-(5'-phosphoribosylamino)uracil + NADPH + H+ (R03458, EC 1.1.1.193). Catalysed by diaminohydroxyphosphoribosylaminopyrimidine deaminase / 5-amino-6-(5-phosphoribosylamino)uracil reductase: Fleli_2078.
4) 5-Amino-6-(5'-phospho-D-ribitylamino)uracil <=> 5-Amino-6-(1-D-ribitylamino)uracil. Reaction R07280. No gene is listed for this step.
5) New starting compound: D-Ribulose 5-phosphate <=> L-3,4-Dihydroxybutan-2-one 4-phosphate. D-Ribulose 5-phosphate <=> L-3,4-Dihydroxybutan-2-one 4-phosphate + Formate (R07281, EC 4.1.99.12). Catalysed by 3,4-dihydroxy 2-butanone 4-phosphate synthase / GTP cyclohydrolase II: Fleli_3848.
6) 5-Amino-6-(1-D-ribitylamino)uracil + L-3,4-Dihydroxybutan-2-one 4-phosphate <=> 6,7-Dimethyl-8-(D-ribityl)lumazine. 5-Amino-6-(1-D-ribitylamino)uracil + L-3,4-Dihydroxybutan-2-one 4-phosphate <=> 6,7-Dimethyl-8-(D-ribityl)lumazine + 2 H2O + Orthophosphate (R04457, EC 2.5.1.78). Catalysed by 6,7-dimethyl-8-ribityllumazine synthase: Fleli_3816.
7) 6,7-Dimethyl-8-(D-ribityl)lumazine <=> Riboflavin. 2 6,7-Dimethyl-8-(D-ribityl)lumazine <=> Riboflavin + 5-Amino-6-(1-D-ribitylamino)uracil (R00066, EC 2.5.1.9). Catalysed by riboflavin synthase: Fleli_1575.
8) Riboflavin <=> FMN. ATP + Riboflavin <=> ADP + FMN (R00549, EC 2.7.1.26). Catalysed by riboflavin kinase / FMN adenylyltransferase: Fleli_0778.
9) FMN <=> FAD. ATP + FMN <=> Diphosphate + FAD (R00161, EC 2.7.7.2). Catalysed by riboflavin kinase / FMN adenylyltransferase: Fleli_0778.

Reaction sequence 14 (genes listed for only part of it):
1) L-Aspartate <=> 4-Phospho-L-aspartate. Reaction R00480 (Fleli_3024, Fleli_0893), as in step 1 of reaction sequence 6.
2) 4-Phospho-L-aspartate <=> L-Aspartate 4-semialdehyde. Reaction R02291 (Fleli_3983), as in step 2 of reaction sequence 6.
3) L-Aspartate 4-semialdehyde <=> (2S,4S)-4-Hydroxy-2,3,4,5-tetrahydrodipicolinate. L-Aspartate 4-semialdehyde + Pyruvate <=> (2S,4S)-4-Hydroxy-2,3,4,5-tetrahydrodipicolinate + H2O (R10147, EC 4.3.3.7). Catalysed by 4-hydroxy-tetrahydrodipicolinate synthase: Fleli_0658.
4) (2S,4S)-4-Hydroxy-2,3,4,5-tetrahydrodipicolinate <=> 2,3,4,5-Tetrahydrodipicolinate. 2,3,4,5-Tetrahydrodipicolinate + NAD+ + H2O <=> (2S,4S)-4-Hydroxy-2,3,4,5-tetrahydrodipicolinate + NADH + H+ (R04198, EC 1.17.1.8). Catalysed by 4-hydroxy-tetrahydrodipicolinate reductase: Fleli_1963. Alternatively: 2,3,4,5-Tetrahydrodipicolinate + NADP+ + H2O <=> (2S,4S)-4-Hydroxy-2,3,4,5-tetrahydrodipicolinate + NADPH + H+ (R04199, EC 1.17.1.8). Catalysed by 4-hydroxy-tetrahydrodipicolinate reductase: Fleli_1963.
5) 2,3,4,5-Tetrahydrodipicolinate <=> LL-2,6-Diaminoheptanedioate. Reaction R07613. No gene is listed for this step.
6) LL-2,6-Diaminoheptanedioate <=> meso-2,6-Diaminoheptanedioate (R02735, EC 5.1.1.7). Catalysed by diaminopimelate epimerase: Fleli_3353.
7) meso-2,6-Diaminoheptanedioate <=> L-Lysine. meso-2,6-Diaminoheptanedioate <=> L-Lysine + CO2 (R00451, EC 4.1.1.20). Catalysed by diaminopimelate decarboxylase: Fleli_1674.

Reaction sequence 15 (genes listed for only part of it):
1) Chorismate <=> Isochorismate (R01717, EC 5.4.4.2). Catalysed by isochorismate synthase: Fleli_0249.
2) Isochorismate <=> 2-Succinyl-5-enolpyruvyl-6-hydroxy-3-cyclohexene-1-carboxylate. Isochorismate + 2-Oxoglutarate <=> 2-Succinyl-5-enolpyruvyl-6-hydroxy-3-cyclohexene-1-carboxylate + CO2 (R08165, EC 2.2.1.9). Catalysed by 2-succinyl-5-enolpyruvyl-6-hydroxy-3-cyclohexene-1-carboxylate synthase: Fleli_1182.
3) 2-Succinyl-5-enolpyruvyl-6-hydroxy-3-cyclohexene-1-carboxylate <=> (1R,6R)-6-Hydroxy-2-succinylcyclohexa-2,4-diene-1-carboxylate. Reaction R08166. No gene is listed for this step.
4) (1R,6R)-6-Hydroxy-2-succinylcyclohexa-2,4-diene-1-carboxylate <=> 2-Succinylbenzoate. 2-Succinylbenzoate + H2O <=> (1R,6R)-6-Hydroxy-2-succinylcyclohexa-2,4-diene-1-carboxylate (R04031, EC 4.2.1.113). Catalysed by o-succinylbenzoate synthase: Fleli_1241.
5) 2-Succinylbenzoate <=> 2-Succinylbenzoyl-CoA. ATP + 2-Succinylbenzoate + CoA <=> AMP + Diphosphate + 2-Succinylbenzoyl-CoA (R04030, EC 6.2.1.26). Catalysed by o-succinylbenzoate---CoA ligase: Fleli_2734.
6) 2-Succinylbenzoyl-CoA <=> 1,4-Dihydroxy-2-naphthoyl-CoA. 2-Succinylbenzoyl-CoA <=> 1,4-Dihydroxy-2-naphthoyl-CoA + H2O (R07263, EC 4.1.3.36). Catalysed by naphthoate synthase: Fleli_2191.
7) 1,4-Dihydroxy-2-naphthoyl-CoA <=> 1,4-Dihydroxy-2-naphthoate. Reaction R07262. No gene is listed for this step.
8) 1,4-Dihydroxy-2-naphthoate + all-trans-Polyprenyl diphosphate <=> Demethylmenaquinol. all-trans-Polyprenyl diphosphate + 1,4-Dihydroxy-2-naphthoate <=> Demethylmenaquinol + Diphosphate + CO2 (R10757, EC 2.5.1.74). Catalysed by 1,4-dihydroxy-2-naphthoate polyprenyltransferase: Fleli_1747.
9) Demethylmenaquinol <=> Menaquinol. Demethylmenaquinol + S-Adenosyl-L-methionine <=> Menaquinol + S-Adenosyl-L-homocysteine (R09736, EC 2.1.1.163). Catalysed by demethylmenaquinone methyltransferase / 2-methoxy-6-polyprenyl-1,4-benzoquinol methylase: Fleli_0415.

Reaction sequence 16 (genes listed for only part of it):
1) Phosphoenolpyruvate + D-Erythrose 4-phosphate <=> 2-Dehydro-3-deoxy-D-arabino-heptonate 7-phosphate. Reaction R01826. No gene is listed for this step.
2) 2-Dehydro-3-deoxy-D-arabino-heptonate 7-phosphate <=> 3-Dehydroquinate. 2-Dehydro-3-deoxy-D-arabino-heptonate 7-phosphate <=> 3-Dehydroquinate + Orthophosphate (R03083, EC 4.2.3.4). Catalysed by 3-dehydroquinate synthase: Fleli_1478.
3) 3-Dehydroquinate <=> 3-Dehydroshikimate. 3-Dehydroquinate <=> 3-Dehydroshikimate + H2O (R03084, EC 4.2.1.10). Catalysed by 3-dehydroquinate dehydratase II: Fleli_0763.
4) 3-Dehydroshikimate <=> Shikimate. Reaction R02413. No gene is listed for this step.
5) Shikimate <=> Shikimate 3-phosphate. ATP + Shikimate <=> ADP + Shikimate 3-phosphate (R02412, EC 2.7.1.71). Catalysed by shikimate kinase: Fleli_0071.
6) Shikimate 3-phosphate <=> 5-O-(1-Carboxyvinyl)-3-phosphoshikimate. Phosphoenolpyruvate + Shikimate 3-phosphate <=> Orthophosphate + 5-O-(1-Carboxyvinyl)-3-phosphoshikimate (R03460, EC 2.5.1.19). Catalysed by 3-phosphoshikimate 1-carboxyvinyltransferase: Fleli_2759.
7) 5-O-(1-Carboxyvinyl)-3-phosphoshikimate <=> Chorismate. 5-O-(1-Carboxyvinyl)-3-phosphoshikimate <=> Chorismate + Orthophosphate (R01714, EC 4.2.3.5). Catalysed by chorismate synthase: Fleli_3772.

Reaction sequence 17 (genes listed for only part of it):
1) Acetyl-CoA <=> Acetoacetyl-CoA. 2 Acetyl-CoA <=> CoA + Acetoacetyl-CoA (R00238, EC 2.3.1.16, 2.3.1.9). Catalysed by acetyl-CoA C-acetyltransferase: Fleli_1909; acetyl-CoA acyltransferase: Fleli_3466.
2) Acetoacetyl-CoA + Acetyl-CoA <=> (S)-3-Hydroxy-3-methylglutaryl-CoA. (S)-3-Hydroxy-3-methylglutaryl-CoA + CoA <=> Acetyl-CoA + H2O + Acetoacetyl-CoA (R01978, EC 2.3.3.10). Catalysed by hydroxymethylglutaryl-CoA synthase: Fleli_3438.
3) (S)-3-Hydroxy-3-methylglutaryl-CoA <=> (R)-Mevalonate. Reaction R02082. No gene is listed for this step.
4) (R)-Mevalonate <=> (R)-5-Phosphomevalonate. ATP + (R)-Mevalonate <=> ADP + (R)-5-Phosphomevalonate (R02245, EC 2.7.1.36). Catalysed by mevalonate kinase: Fleli_3325.
5) (R)-5-Phosphomevalonate <=> (R)-5-Diphosphomevalonate. Reaction R03245. No gene is listed for this step.
6) (R)-5-Diphosphomevalonate <=> Isopentenyl diphosphate. ATP + (R)-5-Diphosphomevalonate <=> ADP + Orthophosphate + Isopentenyl diphosphate + CO2 (R01121, EC 4.1.1.33). Catalysed by diphosphomevalonate decarboxylase: Fleli_3326.
7) Isopentenyl diphosphate <=> Dimethylallyl diphosphate (R01123, EC 5.3.3.2). Catalysed by isopentenyl-diphosphate Delta-isomerase: Fleli_3892.

Reaction sequence 18 (genes listed for only part of it):
1) Ammonia <=> L-Glutamine. ATP + L-Glutamate + Ammonia <=> ADP + Orthophosphate + L-Glutamine (R00253, EC 6.3.1.2). Catalysed by glutamine synthetase: Fleli_3454.
2) L-Glutamine <=> Carbamoyl phosphate. 2 ATP + L-Glutamine + HCO3- + H2O <=> 2 ADP + Orthophosphate + L-Glutamate + Carbamoyl phosphate (R00575, EC 6.3.5.5). Catalysed by carbamoyl-phosphate synthase large subunit: Fleli_1526; carbamoyl-phosphate synthase small subunit: Fleli_2922.
3) Carbamoyl phosphate <=> L-Citrulline. Reaction R01398. No gene is listed for this step.
4) L-Citrulline <=> N-(L-Arginino)succinate. ATP + L-Citrulline + L-Aspartate <=> AMP + Diphosphate + N-(L-Arginino)succinate (R01954, EC 6.3.4.5). Catalysed by argininosuccinate synthase: Fleli_4073.
5) N-(L-Arginino)succinate <=> L-Arginine. N-(L-Arginino)succinate <=> Fumarate + L-Arginine (R01086, EC 4.3.2.1). Catalysed by argininosuccinate lyase: Fleli_4067.
6) L-Arginine <=> CO2 + Ammonia. Reaction R13308. No gene is listed for this step.

Reaction sequence 19:
1) Chorismate <=> Prephenate (R01715, EC 5.4.99.5). Catalysed by chorismate mutase: Fleli_0302; chorismate mutase: Fleli_2689.
2) Prephenate <=> Phenylpyruvate. Prephenate <=> Phenylpyruvate + H2O + CO2 (R01373, EC 4.2.1.51). Catalysed by prephenate dehydratase: Fleli_0303.
3) Phenylpyruvate <=> L-Phenylalanine. L-Phenylalanine + 2-Oxoglutarate <=> Phenylpyruvate + L-Glutamate (R00694, EC 2.6.1.1, 2.6.1.9). Catalysed by aspartate aminotransferase: Fleli_0832; histidinol-phosphate aminotransferase: Fleli_3882.

Reaction sequence 20 (genes listed for only part of it):
1) Lycopene <=> delta-Carotene. Reaction R06963. No gene is listed for this step.
2) delta-Carotene <=> alpha-Carotene (R06962, EC 5.5.1.19). Catalysed by lycopene beta-cyclase: Fleli_2086.
3) alpha-Carotene <=> Zeinoxanthin. alpha-Carotene + 2 Reduced ferredoxin + H+ + Oxygen <=> Zeinoxanthin + 2 Oxidized ferredoxin + H2O (R07530, EC 1.14.15.24). Catalysed by beta-carotene 3-hydroxylase: Fleli_3595.
4) Zeinoxanthin <=> Lutein. Reaction R07531. No gene is listed for this step.

Further reactions:
  3-Oxo-OPC8-CoA <=> OPC6-CoA. OPC6-CoA + Acetyl-CoA <=> CoA + 3-Oxo-OPC8-CoA (R07891, EC 2.3.1.16). Catalysed by acetyl-CoA acyltransferase: Fleli_3466.
  3-Oxo-OPC6-CoA <=> OPC4-CoA. OPC4-CoA + Acetyl-CoA <=> CoA + 3-Oxo-OPC6-CoA (R07895, EC 2.3.1.16). Catalysed by acetyl-CoA acyltransferase: Fleli_3466.
  3-Oxo-OPC4-CoA <=> (+)-7-Isojasmonic acid CoA. (+)-7-Isojasmonic acid CoA + Acetyl-CoA <=> CoA + 3-Oxo-OPC4-CoA (R07899, EC 2.3.1.16). Catalysed by acetyl-CoA acyltransferase: Fleli_3466.
  (S)-3-Hydroxy-3-methylglutaryl-CoA <=> (R)-Mevalonate. (R)-Mevalonate + CoA + 2 NAD+ <=> (S)-3-Hydroxy-3-methylglutaryl-CoA + 2 NADH + 2 H+ (R02081, EC 1.1.1.88). Catalysed by hydroxymethylglutaryl-CoA reductase: Fleli_3761.
  Glycine <=> L-Serine. 5,10-Methylenetetrahydrofolate + Glycine + H2O <=> Tetrahydrofolate + L-Serine (R00945, EC 2.1.2.1). Catalysed by glycine hydroxymethyltransferase: Fleli_1473.
  Glycine <=> Ammonia. Glycine + Tetrahydrofolate + NAD+ <=> 5,10-Methylenetetrahydrofolate + Ammonia + CO2 + NADH + H+ (R01221, EC 1.4.1.27). Catalysed by glycine cleavage system P protein (glycine dehydrogenase): Fleli_3480; dihydrolipoyl dehydrogenase: Fleli_1910, Fleli_3779; glycine cleavage system T protein (aminomethyltransferase): Fleli_3525; glycine cleavage system H protein: Fleli_0668.
  2-Methoxy-6-all-trans-polyprenyl-1,4-benzoquinol <=> 5-Methoxy-2-methyl-3-(all-trans-polyprenyl)benzene-1,4-diol. S-Adenosyl-L-methionine + 2-Methoxy-6-all-trans-polyprenyl-1,4-benzoquinol <=> S-Adenosyl-L-homocysteine + 5-Methoxy-2-methyl-3-(all-trans-polyprenyl)benzene-1,4-diol (R09737, EC 2.1.1.201). Catalysed by demethylmenaquinone methyltransferase / 2-methoxy-6-polyprenyl-1,4-benzoquinol methylase: Fleli_0415.
  D-Fructose 6-phosphate <=> D-Mannose 6-phosphate. D-Mannose 6-phosphate <=> D-Fructose 6-phosphate (R00772, EC 5.3.1.8). Catalysed by glucose/mannose-6-phosphate isomerase: Fleli_0222.
  D-Mannose 6-phosphate <=> D-Mannose 1-phosphate (R01818, EC 5.4.2.8). Catalysed by phosphomannomutase: Fleli_1559.
  D-Mannose 1-phosphate <=> GDP-mannose. GTP + D-Mannose 1-phosphate <=> Diphosphate + GDP-mannose (R00885, EC 2.7.7.13). Catalysed by mannose-1-phosphate guanylyltransferase: Fleli_3220.
  D-Glyceraldehyde 3-phosphate + Pyruvate <=> 1-Deoxy-D-xylulose 5-phosphate. Pyruvate + D-Glyceraldehyde 3-phosphate <=> 1-Deoxy-D-xylulose 5-phosphate + CO2 (R05636, EC 2.2.1.7). Catalysed by 1-deoxy-D-xylulose-5-phosphate synthase: Fleli_1165.
  Anthraniloyl-CoA <=> 2-Methylquinolin-4-ol. Anthraniloyl-CoA + 2 Malonyl-CoA <=> 2-Methylquinolin-4-ol + 3 CO2 + 3 CoA (R12049, EC 2.3.1.-). Catalysed by acyl carrier protein: Fleli_0563, Fleli_1517.
  Indoleglycerol phosphate <=> Indole. Indoleglycerol phosphate <=> Indole + D-Glyceraldehyde 3-phosphate (R02340, EC 4.2.1.20). Catalysed by tryptophan synthase alpha chain: Fleli_2012; tryptophan synthase beta chain: Fleli_2985.
  L-Methionine <=> S-Adenosyl-L-methionine. Orthophosphate + Diphosphate + S-Adenosyl-L-methionine <=> ATP + L-Methionine + H2O (R00177, EC 2.5.1.6). Catalysed by S-adenosylmethionine synthetase: Fleli_3863.
  ADP-glucose <=> Amylose. ADP-glucose + Amylose <=> ADP + Amylose (R02421, EC 2.4.1.21). Catalysed by starch synthase: Fleli_0039.
  L-Ornithine <=> D-Ornithine (R00672, EC 5.1.1.12). Catalysed by ornithine racemase: Fleli_2251.
  L-Arogenate <=> L-Phenylalanine. L-Arogenate <=> L-Phenylalanine + H2O + CO2 (R00691, EC 4.2.1.51). Catalysed by prephenate dehydratase: Fleli_0303.
  L-Histidine => Hercynine. L-Histidine + 3 S-Adenosyl-L-methionine + H+ <=> Hercynine + 3 S-Adenosyl-L-homocysteine (R01169, EC 2.1.1.44). Catalysed by L-histidine Nalpha-methyltransferase: Fleli_1380.

This pathway is Biosynthesis of secondary metabolites - Bernardetia litoralis.
KEGG pathway fli01110
Class: Pathway map
